A KEGG organism pathway
Organism: Rahnella aquatilis HX2 (Prokaryotes > Bacteria > Enterobacteria > Rahnella)
Derived from the reference map by orthology, which does not show that the pathway is active here.

## Reaction sequence 1
1) Acetyl-CoA <=> Acetyl phosphate. Acetyl-CoA + Orthophosphate <=> CoA + Acetyl phosphate (R00230, EC 2.3.1.8). Catalysed by phosphate acetyltransferase: Q7S_06005.
2) Acetyl phosphate <=> Acetate. ATP + Acetate <=> ADP + Acetyl phosphate (R00315, EC 2.7.2.1). Catalysed by acetate kinase: Q7S_06010.

## Further reactions
* Taurine => 5-L-Glutamyl-taurine. (5-L-Glutamyl)-peptide + Taurine <=> Peptide + 5-L-Glutamyl-taurine (R01687, EC 2.3.2.2). Catalysed by gamma-glutamyltranspeptidase / glutathione hydrolase: Q7S_12195, Q7S_17060.

The pathway described above: Taurine and hypotaurine metabolism - Rahnella aquatilis HX2
KEGG pathway raa00430
Class: Metabolism > Metabolism of other amino acids

## Modules complete in this genome
* Phosphate acetyltransferase-acetate kinase pathway, acetyl-CoA => acetate (M00579)
